sulfolactate degradation III in an organism or community that the file does not name
Subsystem of B_wexlerae (DriesClose/Validation-PaRMMoSaHN), a genome-scale metabolic model of an organism or community that the file does not name. It holds 7 reactions and 1 gene.

1. L-Aspartate:2-oxoglutarate aminotransferase, EC 2.6.1.1
   2-Oxoglutarate + L-Aspartate ⇌ L-Glutamate + Oxaloacetate  (cytosol)
   Genes: KMAKEL_08250
   KEGG R00355; MetaNetX MNXR96079

2. L-Phenylalanine:2-oxoglutarate aminotransferase, EC 2.6.1.1, 2.6.1.57, 2.6.1.27
   2-Oxoglutarate + L-Phenylalanine ⇌ L-Glutamate + Phenylpyruvate  (cytosol)
   Genes: KMAKEL_08250
   MetaNetX MNXR102631

3. L-Tyrosine:2-oxoglutarate aminotransferase, EC 2.6.1.1
   2-Oxoglutarate + L-Tyrosine ⇌ L-Glutamate + p-hydroxyphenylpyruvate  (cytosol)
   Genes: KMAKEL_08250
   KEGG R00734; MetaNetX MNXR105000

4. L-Cysteine:2-oxoglutarate aminotransferase, EC 2.6.1.1
   2-Oxoglutarate + L-Cysteine ⇌ L-Glutamate + Mercaptopyruvate  (cytosol)
   Genes: KMAKEL_08250
   KEGG R00895, R00896; MetaNetX MNXR96990

5. L-Cysteate:2-oxoglutarate aminotransferase, EC 2.6.1.1
   2-Oxoglutarate + L-Cysteate ⇌ L-Glutamate + 3-Sulfopyruvate  (cytosol)
   Genes: KMAKEL_08250
   KEGG R02433; MetaNetX MNXR95161

6. 3-Sulfino-L-alanine:2-oxoglutarate aminotransferase, EC 2.6.1.1
   2-Oxoglutarate + 3-Sulfinoalanine ⇌ L-Glutamate + 3-Sulfinopyruvate  (cytosol)
   Genes: KMAKEL_08250
   KEGG R02619; MetaNetX MNXR107620

7. L-erythro-4-Hydroxyglutamate:2-oxoglutarate aminotransferase, EC 2.6.1.1
   2-Oxoglutarate + (2S,4R)-2-amino-4-hydroxypentanedioate ⇌ L-Glutamate + (2R)-2-hydroxy-4-oxopentanedioate  (cytosol)
   Genes: KMAKEL_08250